Pentose phosphate pathway in Helicobacter cetorum (strain ATCC BAA-429 / MIT 00-7128)
Subsystem of Path2Models BMID000000142295, a genome-scale metabolic model of Helicobacter cetorum (strain ATCC BAA-429 / MIT 00-7128). It holds 18 reactions and 15 genes.
The model assigns no subsystems; reactions are grouped by the KEGG pathway of their KEGG reaction, so a group may be only a fragment of its pathway. Arrows are two-way because the pipeline did not curate directions.

- D-fructofuranose 1,6-bisphosphate(4-) <-> D-glyceraldehyde 3-phosphate + glycerone phosphate in the intracellular. D-fructose-1,6-bisphosphate D-glyceraldehyde-3-phosphate-lyase (glycerone-phosphate-forming) (EC 4.1.2.13), encoded by HCW_06020. KEGG R01068, R01070.
- pyruvate + D-glyceraldehyde 3-phosphate <-> 2-dehydro-3-deoxy-6-phosphonato-D-gluconate(3-) in the intracellular. 2-dehydro-3-deoxy-D-gluconate-6-phosphate D-glyceraldehyde-3-phosphate-lyase (EC 4.1.2.-, 4.1.2.14), encoded by HCW_07975. KEGG R05605.
- H2O + 2-dehydro-3-deoxy-6-phosphonato-D-gluconate(3-) <-> 6-phosphonatooxy-D-gluconate in the intracellular. 6-Phospho-D-gluconate hydro-lyase(2-dehydro-3-deoxy-6-phospho-D-gluconate-forming) (EC 4.2.1.12), encoded by HCW_07980. KEGG R02036.
- H2O + 6-O-phosphono-D-glucono-1,5-lactone <-> H(+) + 6-phosphonatooxy-D-gluconate in the intracellular. 6-Phospho-D-glucono-1,5-lactone lactonohydrolase (EC 3.1.1.31), encoded by HCW_07990. KEGG R02035.
- sedoheptulose 7-phosphate(2-) + D-glyceraldehyde 3-phosphate <-> D-xylulose 5-phosphate(2-) + D-ribose 5-phosphate in the intracellular. Sedoheptulose-7-phosphate:D-glyceraldehyde-3-phosphate glycolaldehyde transferase (EC 2.2.1.1), encoded by HCW_06830. KEGG R01641.
- H(+) + AMP + 5-phosphoribosyl diphosphate <-> ATP + D-ribose 5-phosphate in the intracellular. ATP:D-ribose-5-phosphate diphosphotransferase (EC 2.7.6.1), encoded by HCW_04770. KEGG R01049.
- alpha-D-ribose 1-phosphate(2-) <-> D-ribose 5-phosphate in the intracellular. D-Ribose 1,5-phosphomutase (EC 5.4.2.2, 5.4.2.7), encoded by HCW_03990 or HCW_02055. KEGG R01057.
- D-ribulose 5-phosphate(2-) <-> D-ribose 5-phosphate in the intracellular. D-ribose-5-phosphate aldose-ketose-isomerase (EC 5.3.1.20, 5.3.1.6), encoded by HCW_06270. KEGG R01056.
- D-xylulose 5-phosphate(2-) <-> D-ribulose 5-phosphate(2-) in the intracellular. D-Ribulose-5-phosphate 3-epimerase (EC 5.1.3.1), encoded by HCW_01035. KEGG R01529.
- D-xylulose 5-phosphate(2-) + D-erythrose 4-phosphate(2-) <-> D-glyceraldehyde 3-phosphate + beta-D-fructofuranose 6-phosphate(2-) in the intracellular. D-Fructose 6-phosphate:D-glyceraldehyde-3-phosphate glycolaldehyde transferase (EC 2.2.1.1), encoded by HCW_06830. KEGG R01067, R01830.
- D-erythrose 4-phosphate(2-) + beta-D-fructofuranose 6-phosphate(2-) <-> sedoheptulose 7-phosphate(2-) + D-glyceraldehyde 3-phosphate in the intracellular. sedoheptulose-7-phosphate:D-glyceraldehyde-3-phosphate glyceronetransferase (EC 2.2.1.2), encoded by HCW_01480. KEGG R01827, R08575.
- H2O + D-fructofuranose 1,6-bisphosphate(4-) <-> beta-D-fructofuranose 6-phosphate(2-) + phosphate in the intracellular. D-Fructose-1,6-bisphosphate 1-phosphohydrolase (EC 3.1.3.11), encoded by HCW_01030. KEGG R00762, R04780.
- beta-D-fructofuranose 6-phosphate(2-) <-> alpha-D-glucose 6-phosphate(2-) in the intracellular. alpha-D-Glucose 6-phosphate ketol-isomerase (EC 5.3.1.9), encoded by HCW_00915 or HCW_08010. KEGG R02740.
- alpha-D-glucose 6-phosphate(2-) <-> beta-D-glucose 6-phosphate(2-) in the intracellular. alpha-D-Glucose 6-phosphate ketol-isomerase (EC 5.1.3.15, 5.3.1.9), encoded by HCW_00915 or HCW_08010. KEGG R02739.
- H(+) + 6-O-phosphono-D-glucono-1,5-lactone + NADPH <-> NADP(+) + beta-D-glucose 6-phosphate(2-) in the intracellular. D-glucose-6-phosphate:NADP+ 1-oxidoreductase (EC 1.1.1.49), encoded by HCW_07985. KEGG R00835, R02736.
- H(+) + D-fructofuranose 1,6-bisphosphate(4-) + ADP <-> ATP + beta-D-fructofuranose 6-phosphate(2-) in the intracellular. ATP:D-fructose-6-phosphate 1-phosphotransferase (EC 2.7.1.11), encoded by HCW_01030. KEGG R00756, R04779.
- H(+) + AMP + D-fructofuranose 1,6-bisphosphate(4-) <-> ADP + beta-D-fructofuranose 6-phosphate(2-) in the intracellular. ADP:D-fructose-6-phosphate 1-phosphotransferase (EC 2.7.1.146), encoded by HCW_01030. KEGG R05805, R09084.
- 2-deoxy-alpha-D-ribose 1-phosphate(2-) <-> 2-deoxy-D-ribofuranose 5-phosphate(2-) in the intracellular. 2-deoxy-D-ribose 1-phosphate 1,5-phosphomutase (EC 5.4.2.7), encoded by HCW_03990. KEGG R02749.